# 2-Oxocarboxylic acid metabolism - Mycolicibacillus koreensis
KEGG pathway mkr01210
Organism: Mycolicibacillus koreensis (Prokaryotes > Bacteria > Actinomycetota > Mycolicibacillus)
The steps and any description are KEGG's general ones. This genome's genes are matched to them by orthology.
Class: Pathway map

2-Oxocarboxylic acids, also called 2-oxo acids and alpha-keto acids, are the most elementary set of metabolites that includes pyruvate (2-oxopropanoate), 2-oxobutanoate, oxaloacetate (2-oxosuccinate) and 2-oxoglutarate. This diagram illustrates the architecture of chain extension and modification reaction modules for 2-oxocarboxylic acids. The chain extension module RM001 is a tricarboxylic pathway where acetyl-CoA derived carbon is used to extend the chain length by one. The chain modification modules RM002 (including RM032) and RM033, together with a reductive amination step (RC00006 or RC00036), generate basic and branched-chain amino acids, respectively. The modification module RM030 is used in the biosynthesis of glucosinolates, a class of plant secondary metabolites, for conversion to oxime followed by addition of thio-glucose moiety. Furthermore, the chain extension from 2-oxoadipate to 2-oxosuberate is followed by coenzyme B biosynthesis in methonogenic archaea.

## Valine/isoleucine biosynthesis, pyruvate => valine / 2-oxobutanoate => isoleucine (module M00019, complete in this genome)
1. Pyruvate => (S)-2-Acetolactate. (S)-2-Acetolactate + CO2 <=> 2 Pyruvate (R00226, EC 2.2.1.6). Catalysed by acetolactate synthase I/II/III large subunit: ilvB_1 (MKOR_04520), ilvB_2 (MKOR_17670); acetolactate synthase I/III small subunit: ilvH (MKOR_17660).
2. (S)-2-Acetolactate <=> 3-Hydroxy-3-methyl-2-oxobutanoic acid (R05071, EC 1.1.1.86). Catalysed by ketol-acid reductoisomerase: ilvC (MKOR_17650).
3. 3-Hydroxy-3-methyl-2-oxobutanoic acid => (R)-2,3-Dihydroxy-3-methylbutanoate. (R)-2,3-Dihydroxy-3-methylbutanoate + NADP+ <=> 3-Hydroxy-3-methyl-2-oxobutanoic acid + NADPH + H+ (R04440, EC 1.1.1.86). Catalysed by ketol-acid reductoisomerase: ilvC.
- Alternative to steps 2-3: (S)-2-Acetolactate => (R)-2,3-Dihydroxy-3-methylbutanoate. (R)-2,3-Dihydroxy-3-methylbutanoate + NADP+ <=> (S)-2-Acetolactate + NADPH + H+ (R04439, EC 1.1.1.86). Catalysed by ketol-acid reductoisomerase: ilvC.
4. (R)-2,3-Dihydroxy-3-methylbutanoate => 3-Methyl-2-oxobutanoic acid. (R)-2,3-Dihydroxy-3-methylbutanoate <=> 3-Methyl-2-oxobutanoic acid + H2O (R04441, EC 4.2.1.9). Catalysed by dihydroxy-acid dehydratase: ilvD (MKOR_29030).
5. 3-Methyl-2-oxobutanoic acid <=> L-Valine. L-Valine + 2-Oxoglutarate <=> 3-Methyl-2-oxobutanoic acid + L-Glutamate (R01214, EC 2.6.1.42). Catalysed by branched-chain amino acid aminotransferase: ilvE (MKOR_05140).
6. New starting compound: 2-Oxobutanoate => (S)-2-Aceto-2-hydroxybutanoate. Pyruvate + 2-Oxobutanoate <=> (S)-2-Aceto-2-hydroxybutanoate + CO2 (R08648, EC 2.2.1.6). Catalysed by acetolactate synthase I/II/III large subunit: ilvB_1, ilvB_2; acetolactate synthase I/III small subunit: ilvH.
7. (S)-2-Aceto-2-hydroxybutanoate <=> (R)-3-Hydroxy-3-methyl-2-oxopentanoate (R05069, EC 1.1.1.86). Catalysed by ketol-acid reductoisomerase: ilvC.
8. (R)-3-Hydroxy-3-methyl-2-oxopentanoate => (R)-2,3-Dihydroxy-3-methylpentanoate. (R)-2,3-Dihydroxy-3-methylpentanoate + NADP+ <=> (R)-3-Hydroxy-3-methyl-2-oxopentanoate + NADPH + H+ (R05068, EC 1.1.1.86). Catalysed by ketol-acid reductoisomerase: ilvC.
9. (R)-2,3-Dihydroxy-3-methylpentanoate => (S)-3-Methyl-2-oxopentanoic acid. (R)-2,3-Dihydroxy-3-methylpentanoate <=> (S)-3-Methyl-2-oxopentanoic acid + H2O (R05070, EC 4.2.1.9). Catalysed by dihydroxy-acid dehydratase: ilvD.
10. (S)-3-Methyl-2-oxopentanoic acid <=> L-Isoleucine. L-Isoleucine + 2-Oxoglutarate <=> (S)-3-Methyl-2-oxopentanoic acid + L-Glutamate (R02199, EC 2.6.1.42). Catalysed by branched-chain amino acid aminotransferase: ilvE.

## Citrate cycle, first carbon oxidation, oxaloacetate => 2-oxoglutarate (module M00010, complete in this genome)
1. Oxaloacetate + Acetyl-CoA => Citrate. Citrate + CoA <=> Acetyl-CoA + H2O + Oxaloacetate (R00351, EC 2.3.3.1, 2.3.3.5). Catalysed by citrate synthase: MKOR_38210, gltA2 (MKOR_38250); 2-methylcitrate synthase: MKOR_40650.
2. Citrate => Isocitrate. Citrate <=> cis-Aconitate + H2O (R01325, EC 4.2.1.3). Catalysed by aconitate hydratase A / 2-methylisocitrate dehydratase: MKOR_10160, MKOR_18670. Then: Isocitrate <=> cis-Aconitate + H2O (R01900, EC 4.2.1.3). Catalysed by aconitate hydratase A / 2-methylisocitrate dehydratase: MKOR_10160, MKOR_18670. Alternatively: Citrate <=> Isocitrate (R01324, EC 4.2.1.3). Catalysed by aconitate hydratase A / 2-methylisocitrate dehydratase: MKOR_10160, MKOR_18670.
3. Isocitrate => 2-Oxoglutarate. Isocitrate + NADP+ <=> Oxalosuccinate + NADPH + H+ (R01899, EC 1.1.1.42). Catalysed by isocitrate dehydrogenase: icd (MKOR_21270), icd2 (MKOR_21280). Then: Oxalosuccinate <=> 2-Oxoglutarate + CO2 (R00268, EC 1.1.1.42). Catalysed by isocitrate dehydrogenase: icd, icd2. Alternatively: Isocitrate + NADP+ <=> 2-Oxoglutarate + CO2 + NADPH + H+ (R00267, EC 1.1.1.42). Catalysed by isocitrate dehydrogenase: icd, icd2.

## Ornithine biosynthesis, glutamate => ornithine (module M00028, complete in this genome)
1. L-Glutamate => N-Acetyl-L-glutamate. Acetyl-CoA + L-Glutamate <=> CoA + N-Acetyl-L-glutamate (R00259, EC 2.3.1.1). Catalysed by amino-acid N-acetyltransferase: MKOR_15570; glutamate N-acetyltransferase / amino-acid N-acetyltransferase: argJ (MKOR_08850); N-acetylglutamate synthase: MKOR_26100.
2. N-Acetyl-L-glutamate => N-Acetyl-L-glutamate 5-phosphate. ATP + N-Acetyl-L-glutamate <=> ADP + N-Acetyl-L-glutamate 5-phosphate (R02649, EC 2.7.2.8). Catalysed by acetylglutamate kinase: argB (MKOR_08840).
3. N-Acetyl-L-glutamate 5-phosphate => N-Acetyl-L-glutamate 5-semialdehyde. N-Acetyl-L-glutamate 5-semialdehyde + Orthophosphate + NADP+ <=> N-Acetyl-L-glutamate 5-phosphate + NADPH + H+ (R03443, EC 1.2.1.38). Catalysed by N-acetyl-gamma-glutamyl-phosphate reductase: argC (MKOR_08860).
4. N-Acetyl-L-glutamate 5-semialdehyde => N-Acetylornithine. N-Acetylornithine + 2-Oxoglutarate <=> N-Acetyl-L-glutamate 5-semialdehyde + L-Glutamate (R02283, EC 2.6.1.11). Catalysed by acetylornithine/N-succinyldiaminopimelate aminotransferase: argD (MKOR_08830).
5. N-Acetylornithine => L-Ornithine. N-Acetylornithine + L-Glutamate <=> L-Ornithine + N-Acetyl-L-glutamate (R02282, EC 2.3.1.35). Catalysed by glutamate N-acetyltransferase / amino-acid N-acetyltransferase: argJ.

## Leucine biosynthesis, 2-oxoisovalerate => 2-oxoisocaproate (module M00432, complete in this genome)
1. 3-Methyl-2-oxobutanoic acid + Acetyl-CoA => alpha-Isopropylmalate. alpha-Isopropylmalate + CoA <=> Acetyl-CoA + 3-Methyl-2-oxobutanoic acid + H2O (R01213, EC 2.3.3.13). Catalysed by 2-isopropylmalate synthase: leuA (MKOR_31970).
2. alpha-Isopropylmalate => (2R,3S)-3-Isopropylmalate. alpha-Isopropylmalate <=> 2-Isopropylmaleate + H2O (R03968, EC 4.2.1.33). Catalysed by 3-isopropylmalate/(R)-2-methylmalate dehydratase large subunit: leuC (MKOR_17510); 3-isopropylmalate/(R)-2-methylmalate dehydratase small subunit: leuD (MKOR_17500). Then: (2R,3S)-3-Isopropylmalate <=> 2-Isopropylmaleate + H2O (R04001, EC 4.2.1.33). Catalysed by 3-isopropylmalate/(R)-2-methylmalate dehydratase large subunit: leuC; 3-isopropylmalate/(R)-2-methylmalate dehydratase small subunit: leuD.
3. (2R,3S)-3-Isopropylmalate => 4-Methyl-2-oxopentanoate. (2R,3S)-3-Isopropylmalate + NAD+ <=> (2S)-2-Isopropyl-3-oxosuccinate + NADH + H+ (R04426, EC 1.1.1.85). Catalysed by 3-isopropylmalate dehydrogenase: leuB (MKOR_17610). Then: 4-Methyl-2-oxopentanoate + CO2 <=> (2S)-2-Isopropyl-3-oxosuccinate (R01652). Non-enzymatic.

## Ectoine biosynthesis, aspartate => ectoine (module M00033, complete in this genome)
1. L-Aspartate => 4-Phospho-L-aspartate. ATP + L-Aspartate <=> ADP + 4-Phospho-L-aspartate (R00480, EC 2.7.2.4). Catalysed by aspartate kinase: ask (MKOR_31960).
2. 4-Phospho-L-aspartate => L-Aspartate 4-semialdehyde. L-Aspartate 4-semialdehyde + Orthophosphate + NADP+ <=> 4-Phospho-L-aspartate + NADPH + H+ (R02291, EC 1.2.1.11). Catalysed by aspartate-semialdehyde dehydrogenase: asd (MKOR_31950).
3. L-Aspartate 4-semialdehyde => L-2,4-Diaminobutanoate. L-Glutamate + L-Aspartate 4-semialdehyde <=> 2-Oxoglutarate + L-2,4-Diaminobutanoate (R06977, EC 2.6.1.76). Catalysed by diaminobutyrate-2-oxoglutarate transaminase: MKOR_08600, ectB (MKOR_19760).
4. L-2,4-Diaminobutanoate => N(gamma)-Acetyldiaminobutyrate. L-2,4-Diaminobutanoate + Acetyl-CoA <=> N(gamma)-Acetyldiaminobutyrate + CoA (R06978, EC 2.3.1.178). Catalysed by L-2,4-diaminobutyric acid acetyltransferase: ectA (MKOR_19770).
5. N(gamma)-Acetyldiaminobutyrate => Ectoine. N(gamma)-Acetyldiaminobutyrate <=> H2O + Ectoine (R06979, EC 4.2.1.108). Catalysed by L-ectoine synthase: ectC (MKOR_19750).

## Isoleucine biosynthesis, pyruvate => 2-oxobutanoate (module M00535, partly present)
1. Pyruvate => (R)-2-Methylmalate. Reaction R07399. No gene is listed for this step.
2. (R)-2-Methylmalate => 2-Methylmaleate. (R)-2-Methylmalate <=> 2-Methylmaleate + H2O (R03896, EC 4.2.1.35). Catalysed by 3-isopropylmalate/(R)-2-methylmalate dehydratase large subunit: leuC; 3-isopropylmalate/(R)-2-methylmalate dehydratase small subunit: leuD.
3. 2-Methylmaleate => D-erythro-3-Methylmalate. 2-Methylmaleate + H2O <=> D-erythro-3-Methylmalate (R03898, EC 4.2.1.35). Catalysed by 3-isopropylmalate/(R)-2-methylmalate dehydratase large subunit: leuC; 3-isopropylmalate/(R)-2-methylmalate dehydratase small subunit: leuD.
4. D-erythro-3-Methylmalate => 2-Oxobutanoate. 2-Oxobutanoate + CO2 + NADH + H+ <=> D-erythro-3-Methylmalate + NAD+ (R00994, EC 1.1.1.85). Catalysed by 3-isopropylmalate dehydrogenase: leuB.

## Further reactions
- 2-Oxoglutarate <=> L-Glutamate. L-Alanine + 2-Oxoglutarate <=> Pyruvate + L-Glutamate (R00258, EC 2.6.1.2). Catalysed by alanine-synthesizing transaminase: aspC (MKOR_27640).
- 2-Oxoglutarate => Succinyl-CoA. 2 Reduced ferredoxin + Succinyl-CoA + CO2 + 2 H+ <=> 2 Oxidized ferredoxin + 2-Oxoglutarate + CoA (R01197, EC 1.2.7.11, 1.2.7.3). Catalysed by 2-oxoglutarate/2-oxoacid ferredoxin oxidoreductase subunit alpha: MKOR_03130; 2-oxoglutarate/2-oxoacid ferredoxin oxidoreductase subunit beta: korB (MKOR_03140).
- 2-Oxoglutarate => Succinyl-CoA. 2-Oxoglutarate + CoA + NAD+ <=> Succinyl-CoA + CO2 + NADH + H+ (R08549, EC 1.2.1.105). Catalysed by dihydrolipoyl dehydrogenase: lpdC (MKOR_25620); multifunctional 2-oxoglutarate metabolism enzyme: kgd (MKOR_01010).
- 2-Oxoadipate => Glutaryl-CoA. 2-Oxoadipate + CoA + NAD+ <=> Glutaryl-CoA + CO2 + NADH + H+ (R01933, EC 1.2.1.-). Catalysed by dihydrolipoyl dehydrogenase: lpdC.
- Pyruvate => Acetyl-CoA. Pyruvate + CoA + NAD+ <=> Acetyl-CoA + CO2 + NADH + H+ (R00209, EC 1.2.1.104). Catalysed by pyruvate dehydrogenase E1 component: aceE (MKOR_04750); dihydrolipoyl dehydrogenase: lpdC; pyruvate dehydrogenase E2 component (dihydrolipoyllysine-residue acetyltransferase): MKOR_05100.
- Pyruvate => Acetyl-CoA. 2 Reduced ferredoxin + Acetyl-CoA + CO2 + 2 H+ <=> 2 Oxidized ferredoxin + Pyruvate + CoA (R01196, EC 1.2.7.11). Catalysed by 2-oxoglutarate/2-oxoacid ferredoxin oxidoreductase subunit alpha: MKOR_03130; 2-oxoglutarate/2-oxoacid ferredoxin oxidoreductase subunit beta: korB.
- 3-Methyl-2-oxobutanoic acid => 2-Methylpropanoyl-CoA. 3-Methyl-2-oxobutanoic acid + CoA + NAD+ <=> 2-Methylpropanoyl-CoA + CO2 + NADH + H+ (R01210, EC 1.2.1.25). Catalysed by 2-oxoisovalerate dehydrogenase E1 component subunit alpha: bkdA (MKOR_02790); 2-oxoisovalerate dehydrogenase E1 component subunit beta: MKOR_02800; dihydrolipoyl dehydrogenase: lpdC; 2-oxoisovalerate dehydrogenase E2 component (dihydrolipoyl transacylase): bkdC (MKOR_02810).
- 2-Oxobutanoate <=> (S)-2-Aminobutanoate. (S)-2-Aminobutanoate + 2-Oxoglutarate <=> 2-Oxobutanoate + L-Glutamate (R10991, EC 2.6.1.42). Catalysed by branched-chain amino acid aminotransferase: ilvE.
- (S)-3-Methyl-2-oxopentanoic acid => (S)-2-Methylbutanoyl-CoA. (S)-3-Methyl-2-oxopentanoic acid + CoA + NAD+ <=> (S)-2-Methylbutanoyl-CoA + CO2 + NADH + H+ (R03171, EC 1.2.1.25). Catalysed by 2-oxoisovalerate dehydrogenase E1 component subunit alpha: bkdA; 2-oxoisovalerate dehydrogenase E1 component subunit beta: MKOR_02800; dihydrolipoyl dehydrogenase: lpdC; 2-oxoisovalerate dehydrogenase E2 component (dihydrolipoyl transacylase): bkdC.
- alpha-Isopropylmalate => (2R,3S)-3-Isopropylmalate. (2R,3S)-3-Isopropylmalate <=> alpha-Isopropylmalate (R10170, EC 4.2.1.33). Catalysed by 3-isopropylmalate/(R)-2-methylmalate dehydratase large subunit: leuC; 3-isopropylmalate/(R)-2-methylmalate dehydratase small subunit: leuD.
- (2R,3S)-3-Isopropylmalate => 4-Methyl-2-oxopentanoate. (2R,3S)-3-Isopropylmalate + NAD+ <=> 4-Methyl-2-oxopentanoate + CO2 + NADH + H+ (R10052, EC 1.1.1.85). Catalysed by 3-isopropylmalate dehydrogenase: leuB.
- 4-Methyl-2-oxopentanoate <=> L-Leucine. L-Leucine + 2-Oxoglutarate <=> 4-Methyl-2-oxopentanoate + L-Glutamate (R01090, EC 2.6.1.42). Catalysed by branched-chain amino acid aminotransferase: ilvE.
- 4-Methyl-2-oxopentanoate => 3-Methylbutanoyl-CoA. 4-Methyl-2-oxopentanoate + CoA + NAD+ <=> 3-Methylbutanoyl-CoA + CO2 + NADH + H+ (R01651, EC 1.2.1.25). Catalysed by 2-oxoisovalerate dehydrogenase E1 component subunit alpha: bkdA; 2-oxoisovalerate dehydrogenase E1 component subunit beta: MKOR_02800; dihydrolipoyl dehydrogenase: lpdC; 2-oxoisovalerate dehydrogenase E2 component (dihydrolipoyl transacylase): bkdC.
- 2-(2'-Methylthio)ethylmalic acid <=> 3-(2'-Methylthio)ethylmalic acid (R08620, EC 4.2.1.170). Catalysed by 3-isopropylmalate/(R)-2-methylmalate dehydratase large subunit: leuC.
- Links 2-Oxo-5-methylthiopentanoic acid and Homomethionine. 2-Oxo-5-methylthiopentanoic acid + L-Amino acid <=> Homomethionine + 2-Oxo acid (R08622, EC 2.6.1.-). Catalysed by branched-chain amino acid aminotransferase: ilvE.
- 2-(3'-Methylthio)propylmalic acid <=> 3-(3'-Methylthio)propylmalic acid (R08624, EC 4.2.1.170). Catalysed by 3-isopropylmalate/(R)-2-methylmalate dehydratase large subunit: leuC.
- Links 2-Oxo-6-methylthiohexanoic acid and Dihomomethionine. 2-Oxo-6-methylthiohexanoic acid + L-Amino acid <=> Dihomomethionine + 2-Oxo acid (R08626, EC 2.6.1.-). Catalysed by branched-chain amino acid aminotransferase: ilvE.
- 2-(4'-Methylthio)butylmalic acid <=> 3-(4'-Methylthio)butylmalic acid (R08628, EC 4.2.1.170). Catalysed by 3-isopropylmalate/(R)-2-methylmalate dehydratase large subunit: leuC.
- 2-(5'-Methylthio)pentylmalic acid <=> 3-(5'-Methylthio)pentylmalic acid (R08634, EC 4.2.1.170). Catalysed by 3-isopropylmalate/(R)-2-methylmalate dehydratase large subunit: leuC.
- 2-(6'-Methylthio)hexylmalic acid <=> 3-(6'-Methylthio)hexylmalic acid (R08641, EC 4.2.1.170). Catalysed by 3-isopropylmalate/(R)-2-methylmalate dehydratase large subunit: leuC.
- 2-(7'-Methylthio)heptylmalic acid <=> 3-(7'-Methylthio)heptylmalic acid (R08645, EC 4.2.1.170). Catalysed by 3-isopropylmalate/(R)-2-methylmalate dehydratase large subunit: leuC.

## Modules complete in this genome
- Valine/isoleucine biosynthesis, pyruvate => valine / 2-oxobutanoate => isoleucine (M00019)
- Ornithine biosynthesis, glutamate => ornithine (M00028)
- Ectoine biosynthesis, aspartate => ectoine (M00033)
- Citrate cycle, first carbon oxidation, oxaloacetate => 2-oxoglutarate (M00010)
- Citrate cycle, second carbon oxidation, 2-oxoglutarate => oxaloacetate (M00011)
- Leucine biosynthesis, 2-oxoisovalerate => 2-oxoisocaproate (M00432)
- Pyruvate oxidation, pyruvate => acetyl-CoA (M00307)
